One subsystem of iJO1366_AC (Don86/mlardelli-zfin), a genome-scale metabolic model of Escherichia coli str. K-12 substr. MG1655: 23 reactions and 24 genes.

- D-Erythrose 4-phosphate + H2O + Phosphoenolpyruvate => 2-Dehydro-3-deoxy-D-arabino-heptonate 7-phosphate + Phosphate in the cytosol. 3-deoxy-D-arabino-heptulosonate 7-phosphate synthetase (EC 4.1.2.15), encoded by aroF or aroG or aroH.
- 2-Dehydro-3-deoxy-D-arabino-heptonate 7-phosphate => 3-Dehydroquinate + Phosphate in the cytosol. 3-dehydroquinate synthase (EC 4.2.3.4), encoded by aroB.
- 3-Dehydroquinate => 3-Dehydroshikimate + H2O in the cytosol. 3-dehydroquinate dehydratase, irreversible (EC 4.2.1.10), encoded by aroD.
- 3-Dehydroshikimate + H+ + NADPH <=> NADP+ + Shikimate in the cytosol. shikimate dehydrogenase (EC 1.1.1.25), encoded by ydiB or aroE.
- ATP + Shikimate => ADP + H+ + Shikimate 5-phosphate in the cytosol. shikimate kinase (EC 2.7.1.71), encoded by aroK or aroL.
- Phosphoenolpyruvate + Shikimate 5-phosphate <=> 5-O-(1-Carboxyvinyl)-3-phosphoshikimate + Phosphate in the cytosol. 3-phosphoshikimate 1-carboxyvinyltransferase (EC 2.5.1.19), encoded by aroA.
- 5-O-(1-Carboxyvinyl)-3-phosphoshikimate => chorismate + Phosphate in the cytosol. chorismate synthase (EC 4.2.3.5), encoded by aroC.
- chorismate + L-Glutamine => Anthranilate + L-Glutamate + H+ + Pyruvate in the cytosol. anthranilate synthase (EC 4.1.3.27), encoded by trpD and trpE.
- Acetyl-CoA + Anthranilate => N-Acetylanthranilate + CoA in the cytosol. acetyl-CoA:anthranilate acetyltransferase (EC 2.3.1.118), encoded by nhoA.
- Anthranilate + 5-Phospho-alpha-D-ribose 1-diphosphate => Diphosphate + N-(5-Phospho-D-ribosyl)anthranilate in the cytosol. anthranilate phosphoribosyltransferase (EC 2.4.2.18), encoded by trpD.
- N-(5-Phospho-D-ribosyl)anthranilate => 1-(2-Carboxyphenylamino)-1-deoxy-D-ribulose 5-phosphate in the cytosol. phosphoribosylanthranilate isomerase (irreversible) (EC 5.3.1.24), encoded by trpC.
- 1-(2-Carboxyphenylamino)-1-deoxy-D-ribulose 5-phosphate + H+ => C'-(3-Indolyl)-glycerol 3-phosphate + CO2 + H2O in the cytosol. indole-3-glycerol-phosphate synthase (EC 4.1.1.48), encoded by trpC.
- C'-(3-Indolyl)-glycerol 3-phosphate + L-Serine => Glyceraldehyde 3-phosphate + H2O + L-Tryptophan in the cytosol. tryptophan synthase (indoleglycerol phosphate) (EC 4.2.1.20), encoded by trpA and trpB.
- H2O + L-Tryptophan <=> Indole + Ammonium + Pyruvate in the cytosol. Tryptophanase (L-tryptophan) (EC 4.1.99.1), encoded by tnaA.
- Indole + L-Serine => H2O + L-Tryptophan in the cytosol. tryptophan synthase (indole) (EC 4.2.1.20), encoded by trpA and trpB.
- C'-(3-Indolyl)-glycerol 3-phosphate => Glyceraldehyde 3-phosphate + Indole in the cytosol. tryptophan synthase (indoleglycerol phosphate) (EC 4.2.1.20), encoded by trpA and trpB.
- 2-Oxoglutarate + L-Phenylalanine <=> L-Glutamate + Phenylpyruvate in the cytosol. phenylalanine transaminase (EC 2.6.1.58), encoded by tyrB or aspC or ilvE.
- 2-Oxoglutarate + L-Tyrosine <=> 3-(4-Hydroxyphenyl)pyruvate + L-Glutamate in the cytosol. tyrosine transaminase (EC 2.6.1.5), encoded by tyrB or aspC.
- chorismate => Prephenate in the cytosol. chorismate mutase (EC 5.4.99.5), encoded by pheA or tyrA.
- NAD+ + Prephenate => 3-(4-Hydroxyphenyl)pyruvate + CO2 + NADH in the cytosol. prephenate dehydrogenase (EC 1.3.1.12), encoded by tyrA.
- H+ + Prephenate => CO2 + H2O + Phenylpyruvate in the cytosol. prephenate dehydratase (EC 4.2.1.51), encoded by pheA.
- NAD+ + Quinate <=> 3-Dehydroquinate + 2 H+ + NADH in the cytosol. Quinate dehydrogenase (EC 1.1.1.24, 1.1.1.282), encoded by ydiB.
- H2O + Phosphotyrosine => Phosphate + L-Tyrosine in the periplasm. phospho-L-tyrosine phosphatase (periplasmic), encoded by aphA.

Genes: nhoA, trpD, trpE, pheA, tyrA, aroC, aroF, aroG, aroH, aroB, aroD, trpC, tyrB, aspC, ilvE, aroA, ydiB, aroE, aroK, aroL, tnaA, trpA, trpB, aphA

Subsystem: Tyrosine, Tryptophan, and Phenylalanine Metabolism